One subsystem of KBase model GCF_000225445.1, a genome-scale metabolic model of Buchnera aphidicola str. Ak (Acyrthosiphon kondoi): 26 reactions and 5 genes.
The model file names no subsystems; reactions are grouped by the subsystem or pathway that their identifiers have in BiGG, VMH, KEGG or MetaCyc, so a group may be only a fragment of its pathway.

- NADH + 2 H+ + (2E)-Dodecenoyl-[acp] => NAD + Dodecanoyl-ACP in the cytosol. Dodecanoyl-[acyl-carrier protein]:malonyl-CoA C-acyltransferase(decarboxylating, oxoacyl- and enoyl-reducing) (EC 1.3.1.9, 2.3.1.86), encoded by BAKON_RS01345.
- Dodecanoyl-ACP + Malonyl-acyl-carrierprotein- => CO2 + 3-oxotetradecanoyl-acp + ACP in the cytosol. dodecanoyl-[acyl-carrier-protein]:malonyl-[acyl-carrier-protein] C-acyltransferase (decarboxylating) (EC 2.3.1.179, 2.3.1.180, 2.3.1.41), encoded by BAKON_RS00465.
- NADP + HMA <=> NADPH + 3-oxotetradecanoyl-acp in the cytosol. (3R)-3-Hydroxytetradecanoyl-[acyl-carrier-protein]:NADP+ oxidoreductase (EC 1.1.1.100, 2.3.1.85, 2.3.1.86), encoded by BAKON_RS01780.
- CoA + H+ + hexadecanoyl-acp <=> Palmitoyl-CoA + ACP in the cytosol. [Acyl-carrier-protein] acetyltransferase, encoded by BAKON_RS03220 and BAKON_RS03225.
- H+ + Malonyl-CoA + ACP <=> CoA + Malonyl-acyl-carrierprotein- in the cytosol. Malonyl-CoA:[acyl-carrier-protein] S-malonyltransferase (EC 2.3.1.39, 2.3.1.85, 2.3.1.86), encoded by BAKON_RS03220 and BAKON_RS03225.
- Butyryl-ACP + Malonyl-acyl-carrierprotein- => CO2 + 3-Oxohexanoyl-[acp] + ACP in the cytosol. butyryl-[acyl-carrier protein]:malonyl-[acyl-carrier-protein] C-acyltransferase (decarboxylating) (EC 2.3.1.179, 2.3.1.180, 2.3.1.41), encoded by BAKON_RS00465.
- NADP + D-3-Hydroxyhexanoyl-[acp] <=> NADPH + 3-Oxohexanoyl-[acp] in the cytosol. (3R)-3-Hydroxyhexanoyl-[acyl-carrier-protein]:NADP+ oxidoreductase (EC 1.1.1.100, 2.3.1.85, 2.3.1.86), encoded by BAKON_RS01780.
- H2O + 2 NADP + CO2 + Myristoyl-ACP + ACP => 2 NADPH + 2 H+ + Dodecanoyl-ACP + Malonyl-acyl-carrierprotein- in the cytosol. fatty-acyl-ACP synthase (n-C14:0ACP), mitochondrial, no gene assigned.
- H+ + Hexanoyl-ACP + Malonyl-acyl-carrierprotein- => CO2 + 3-oxooctanoyl-acp + ACP in the cytosol. hexanoyl-[acyl-carrier protein]:malonyl-[acyl-carrier-protein] C-acyltransferase (decarboxylating) (EC 2.3.1.179, 2.3.1.180, 2.3.1.41), encoded by BAKON_RS00465.
- NADP + (R)-3-Hydroxyoctanoyl-[acyl-carrier protein] <=> NADPH + H+ + 3-oxooctanoyl-acp in the cytosol. (3R)-3-Hydroxyoctanoyl-[acyl-carrier-protein]:NADP+ oxidoreductase (EC 1.1.1.100, 2.3.1.85, 2.3.1.86), encoded by BAKON_RS01780.
- Decanoyl-ACP + Malonyl-acyl-carrierprotein- => CO2 + 3-oxododecanoyl-acp + ACP in the cytosol. Decanoyl-[acyl-carrier protein]:malonyl-[acyl-carrier-protein] C-acyltransferase (decarboxylating) (EC 2.3.1.179, 2.3.1.180, 2.3.1.41), encoded by BAKON_RS00465.
- NADP + D-3-Hydroxydodecanoyl-[acp] <=> NADPH + 3-oxododecanoyl-acp in the cytosol. (3R)-3-Hydroxydodecanoyl-[acyl-carrier-protein]:NADP+ oxidoreductase (EC 1.1.1.100, 2.3.1.85, 2.3.1.86), encoded by BAKON_RS01780.
- Malonyl-acyl-carrierprotein- + Acetyl-ACP => CO2 + Acetoacetyl-ACP + ACP in the cytosol. Acyl-[acyl-carrier-protein]:malonyl-[acyl-carrier-protein] C-acyltransferase (decarboxylating) (EC 2.3.1.179, 2.3.1.180, 2.3.1.41), encoded by BAKON_RS00465.
- NADP + (R)-3-Hydroxybutanoyl-[acyl-carrier protein] <=> NADPH + Acetoacetyl-ACP in the cytosol. (3R)-3-Hydroxybutanoyl-[acyl-carrier protein]:NADP+ oxidoreductase (EC 1.1.1.100, 2.3.1.85, 2.3.1.86), encoded by BAKON_RS01780.
- Myristoyl-ACP + Malonyl-acyl-carrierprotein- => CO2 + 3-oxohexadecanoyl-acp + ACP in the cytosol. Tetradecanoyl-[acyl-carrier protein]:malonyl-[acyl-carrier-protein] C-acyltransferase (decarboxylating) (EC 2.3.1.179, 2.3.1.180, 2.3.1.41), encoded by BAKON_RS00465.
- NADP + R-3-hydroxypalmitoyl-acyl-carrierprotein- <=> NADPH + 3-oxohexadecanoyl-acp in the cytosol. (3R)-3-Hydroxypalmitoyl-[acyl-carrier-protein]:NADP+ oxidoreductase (EC 1.1.1.100, 2.3.1.85, 2.3.1.86), encoded by BAKON_RS01780.
- Octanoyl-ACP + Malonyl-acyl-carrierprotein- => CO2 + 3-oxodecanoyl-acp + ACP in the cytosol. Octanoyl-[acyl-carrier protein]:malonyl-[acyl-carrier-protein] C-acyltransferase (decarboxylating) (EC 2.3.1.179, 2.3.1.180, 2.3.1.41), encoded by BAKON_RS00465.
- NADP + (R)-3-Hydroxydecanoyl-[acyl-carrier protein] <=> NADPH + H+ + 3-oxodecanoyl-acp in the cytosol. (3R)-3-Hydroxydecanoyl-[acyl-carrier-protein]:NADP+ oxidoreductase (EC 1.1.1.100, 2.3.1.85, 2.3.1.86), encoded by BAKON_RS01780.
- NADH + 2 H+ + (2E)-Decenoyl-[acp] => NAD + Decanoyl-ACP in the cytosol. Decanoyl-[acyl-carrier protein]:malonyl-CoA C-acyltransferase(decarboxylating, oxoacyl- and enoyl-reducing) (EC 1.3.1.9, 2.3.1.86), encoded by BAKON_RS01345.
- NADH + 2 H+ + But-2-enoyl-[acyl-carrier protein] => NAD + Butyryl-ACP in the cytosol. Butyryl-[acyl-carrier protein]:malonyl-CoA C-acyltransferase(decarboxylating, oxoacyl- and enoyl-reducing) (EC 1.3.1.9, 2.3.1.86), encoded by BAKON_RS01345.
- NADH + H+ + (2E)-Octadecenoyl-[acp] <=> NAD + Stearoyl-[acyl-carrier protein] in the cytosol. rxn07579 (EC 1.3.1.-, 1.3.1.9), encoded by BAKON_RS01345.
- NADH + H+ + (2E)-Octenoyl-[acp] => NAD + Octanoyl-ACP in the cytosol. Octanoyl-[acyl-carrier protein]:malonyl-CoA C-acyltransferase(decarboxylating, oxoacyl- and enoyl-reducing) (EC 1.3.1.9, 2.3.1.86), encoded by BAKON_RS01345.
- NADH + H+ + (2E)-Hexadecenoyl-[acp] => NAD + hexadecanoyl-acp in the cytosol. Hexadecanoyl-[acyl-carrier protein]:malonyl-CoA C-acyltransferase(decarboxylating, oxoacyl- and enoyl-reducing) (EC 1.3.1.9, 2.3.1.86), encoded by BAKON_RS01345.
- NADH + 2 H+ + (2E)-Tetradecenoyl-[acp] => NAD + Myristoyl-ACP in the cytosol. Tetradecanoyl-[acyl-carrier protein]:malonyl-CoA C-acyltransferase(decarboxylating, oxoacyl- and enoyl-reducing) (EC 1.3.1.9, 2.3.1.86), encoded by BAKON_RS01345.
- NADH + H+ + (2E)-Hexenoyl-[acp] => NAD + Hexanoyl-ACP in the cytosol. Hexanoyl-[acyl-carrier protein]:malonyl-CoA C-acyltransferase(decarboxylating, oxoacyl- and enoyl-reducing) (EC 1.3.1.9, 2.3.1.86), encoded by BAKON_RS01345.
- 2 H2O + NADP + Tetradecenoyl-CoA => NADPH + O2 + 2 H+ + Myristoyl-CoA in the cytosol. Myristicoyl-CoA desaturase (n-C14:0CoA -> n-C14:1CoA), no gene assigned.

Subsystem: Fatty acid biosynthesis